# Cardiolipin Biosynthesis CL(16:0/18:2(9Z,12Z)/20:3(11Z,14Z,17Z)/20:2(11Z,14Z)) (SMP0206607)

Organism: Homo sapiens
Category: Metabolite Pathway / Metabolic

## Description
Cardiolipin (CL) is an important component of the inner mitochondrial membrane where it constitutes about 20% of the total lipid composition. It is essential for the optimal function of numerous enzymes that are involved in mitochondrial energy metabolism (Wikipedia). Cardiolipin biosynthesis occurs mainly in the mitochondria, but there also exists an alternative synthesis route for CDP-diacylglycerol that takes place in the endoplasmic reticulum. This second route may supplement this pathway. All membrane-localized enzymes are coloured dark green in the image. First, dihydroxyacetone phosphate (or glycerone phosphate) from glycolysis is used by the cytosolic enzyme glycerol-3-phosphate dehydrogenase [NAD(+)] to synthesize sn-glycerol 3-phosphate. Second, the mitochondrial outer membrane enzyme glycerol-3-phosphate acyltransferase esterifies an acyl-group to the sn-1 position of sn-glycerol 3-phosphate to form 1-acyl-sn-glycerol 3-phosphate (lysophosphatidic acid or LPA). Third, the enzyme 1-acyl-sn-glycerol-3-phosphate acyltransferase converts LPA into phosphatidic acid (PA or 1,2-diacyl-sn-glycerol 3-phosphate) by esterifying an acyl-group to the sn-2 position of the glycerol backbone. PA is then transferred to the inner mitochondrial membrane to continue cardiolipin synthesis. Fourth, magnesium-dependent phosphatidate cytidylyltransferase catalyzes the conversion of PA into CDP-diacylglycerol. Fifth, CDP-diacylglycerol--glycerol-3-phosphate 3-phosphatidyltransferase synthesizes phosphatidylglycerophosphate (PGP). Sixth, phosphatidylglycerophosphatase and protein-tyrosine phosphatase dephosphorylates PGP to form phosphatidylglycerol (PG). Last, cardiolipin synthase catalyzes the synthesis of cardiolipin by transferring a phosphatidyl group from a second CDP-diacylglycerol to PG. It requires a divalent metal cation cofactor.

## Proteins
Glycerol-3-phosphate dehydrogenase [NAD(+)], cytoplasmic (GPD1, P21695); 1-Acyl-sn-glycerol-3-phosphate acyltransferase epsilon (AGPAT5, Q9NUQ2); Phosphatidate cytidylyltransferase 2 (CDS2, O95674); CDP-diacylglycerol--glycerol-3-phosphate 3-phosphatidyltransferase, mitochondrial (PGS1, Q32NB8); Phosphatidylglycerophosphatase and protein-tyrosine phosphatase 1 (PTPMT1, Q8WUK0); Cardiolipin synthase (CRLS1, Q9UJA2); Glycerol-3-phosphate acyltransferase

## Genes in the diagram
GPAM

## Metabolites
CDP-DG(16:0/18:2(9Z,12Z)); Coenzyme A; Cytidine monophosphate; Cytidine triphosphate; Dihydroxyacetone phosphate; Glycerol 3-phosphate; Hydrogen Ion; Linoleoyl-CoA; LysoPA(16:0/0:0); NAD; NADH; PA(16:0/18:2(9Z,12Z)); PG(16:0/16:0); PGP(16:0/18:2(9Z,12Z)); Phosphate; Pyrophosphate; Water

## Reactions among these elements
1. Dihydroxyacetone phosphate + NADH => Glycerol 3-phosphate + NAD; enzyme: Glycerol-3-phosphate dehydrogenase [NAD(+)], cytoplasmic (GPD1)
2. LysoPA(16:0/0:0) + Linoleoyl-CoA => PA(16:0/18:2(9Z,12Z)) + Coenzyme A; enzyme: 1-Acyl-sn-glycerol-3-phosphate acyltransferase epsilon (AGPAT5)
3. Cytidine triphosphate + PA(16:0/18:2(9Z,12Z)) => Pyrophosphate + CDP-DG(16:0/18:2(9Z,12Z)); enzyme: Phosphatidate cytidylyltransferase 2 (CDS2)
4. CDP-DG(16:0/18:2(9Z,12Z)) + Glycerol 3-phosphate => PGP(16:0/18:2(9Z,12Z)) + Cytidine monophosphate; enzyme: CDP-diacylglycerol--glycerol-3-phosphate 3-phosphatidyltransferase, mitochondrial (PGS1)

## References
PMID 16678169, PMID 21173190, PMID 22409430, PMID 18238778, PMID 24549054, PMID 7772607, PMID 14702039, PMID 17974005